One subsystem of Genome-scale model of Yarrowia lipolytica W29 (yhong075-sketch/iyali26_gem), a genome-scale metabolic model of Yarrowia lipolytica: 26 reactions and 29 genes.

reaction | equation | compartment | EC | gene rule | PMID
acetyl-CoA synthetase nuclear | acetate + ATP + CoA => acetyl-CoA + AMP + diphosphate | nucleus | 6.2.1.1 | YALI1_F08845g [YALI1F08845g] | - Closed in the default model.
alcohol dehydrogenase (ethanol to acetaldehyde) | NAD + ethanol <=> NADH + acetaldehyde | cytoplasm | 1.1.1.1 | COBRAProtein119 [YALI1A15227g] or YALI1_A16292g [YALI1A16292g] or YALI1_D33961g [YALI1D33961g] or COBRAProtein122 [YALI1E09329g] or COBRAProtein123 [YALI1E21128g] | -
acetaldehyde condensation | 2 acetaldehyde => (R)-acetoin | cytoplasm | - | YALI1_D12832g [YALI1D12832g] or YALI1_D08884g [YALI1D08884g] | -
aldehyde dehydrogenase (acetaldehyde, NADP) | H2O + NADP(+)_C21H28N7O17P3 + acetaldehyde => H+_p+1 + NADPH + acetate | cytoplasm | 1.2.1.5, 1.2.1.4 | YALI1_C04093g [YALI1C04093g] or YALI1_D10197g [YALI1D10197g] or COBRAProtein147 [YALI1E00588g] or YALI1_F06858g [YALI1F06858g] | -
diphosphoglyceromutase | 1,3-bisphospho-D-glycerate <=> H+_p+1 + 2,3-bisphospho-D-glyceric acid | cytoplasm | 5.4.2.1, 5.4.2.4 | YALI1_B04138g [YALI1B04138g] | -
enolase | 2-phospho-D-glyceric acid + 3 H+_p+1 <=> H2O + phosphoenolpyruvate | cytoplasm | 4.2.1.11 | COBRAProtein296 [YALI1F22436g] | -
pyruvate kinase | phosphoenolpyruvate + ADP => pyruvate + ATP | cytoplasm | 2.7.1.40 | COBRAProtein600 [YALI1F12842g] | -
pyruvate decarboxylase (acetoin-forming) | pyruvate + acetaldehyde => CO2 + (R)-acetoin | cytoplasm | 4.1.1.1 | YALI1_D12832g [YALI1D12832g] or YALI1_D08884g [YALI1D08884g] | -
fructose-bisphosphate aldolase | D-fructose 1,6-bisphosphate <=> dihydroxyacetone phosphate + glyceraldehyde 3-phosphate + 4 H+_p+1 | cytoplasm | 4.1.2.13 | COBRAProtein267 [YALI1E30886g] | -
glucose-6-phosphate isomerase | D-glucose 6-phosphate <=> D-fructose 6-phosphate + 2 H+_p+1 | cytoplasm | 5.3.1.9 | YALI1_F11049g [YALI1F11049g] | -
glyceraldehyde-3-phosphate dehydrogenase | phosphate + NAD + glyceraldehyde 3-phosphate <=> 2 H+_p+1 + NADH + 1,3-bisphospho-D-glycerate | cytoplasm | 1.2.1.12 | COBRAProtein378 [YALI1C08262g] | -
phosphofructokinase | ATP + D-fructose 6-phosphate + 2 H+_p+1 => ADP + D-fructose 1,6-bisphosphate | cytoplasm | 2.7.1.11 | COBRAProtein563 [YALI1D20222g] | -
fructose-bisphosphatase | H2O + D-fructose 1,6-bisphosphate => phosphate + D-fructose 6-phosphate + 2 H+_p+1 | cytoplasm | 3.1.3.11 | YALI1_A15925g [YALI1A15925g] | -
phosphoglycerate kinase | ADP + 1,3-bisphospho-D-glycerate + H+_p+1 <=> ATP + 3-phosphoglycerate | cytoplasm | 2.7.2.3 | COBRAProtein567 [YALI1D15424g] | -
phosphoglycerate mutase | 3-phosphoglycerate <=> 2-phospho-D-glyceric acid | cytoplasm | 5.4.2.1, 5.4.2.11, 5.4.2.12 | YALI1_B04138g [YALI1B04138g] | -
triose-phosphate isomerase | dihydroxyacetone phosphate <=> glyceraldehyde 3-phosphate | cytoplasm | 5.3.1.1 | COBRAProtein647 [YALI1F07847g] | -
D-glyceraldehyde-3-phosphate aldose-ketose-isomerase | glyceraldehyde 3-phosphate <=> Glyceron phosphate | cytoplasm | 5.3.1.1 | YALI1_F02481g [YALI1F02481g] or COBRAProtein647 [YALI1F07847g] | -
acetyl-CoA synthetase | CoA + ATP + acetate => acetyl-CoA + AMP + diphosphate | cytoplasm | 6.2.1.1 | YALI1_F08845g [YALI1F08845g] | -
acetaldehyde dehydrogenase | H2O + NAD + acetaldehyde => NADH + acetate | cytoplasm | 1.2.1.3 | YALI1_C04093g [YALI1C04093g] or YALI1_D10197g [YALI1D10197g] or COBRAProtein147 [YALI1E00588g] or YALI1_F06858g [YALI1F06858g] | -
aldehyde dehydrogenase (acetylaldehyde, NAD) | H2O + NAD + acetaldehyde => NADH + acetate | mitochondria | 1.2.1.3, 1.2.1.5 | YALI1_C04093g [YALI1C04093g] or YALI1_D10197g [YALI1D10197g] or COBRAProtein147 [YALI1E00588g] or YALI1_F06858g [YALI1F06858g] | -
acetyl-CoA synthetase | ATP + CoA + acetate => AMP + acetyl-CoA + diphosphate | mitochondria | 6.2.1.1 | YALI1_F08845g [YALI1F08845g] | - Closed in the default model.
aldehyde dehydrogenase (acetylaldehyde, NADP) | H2O + NADP(+)_C21H28N7O17P3 + acetaldehyde => H+_p+1 + NADPH + acetate | mitochondria | 1.2.1.5, 1.2.1.4 | YALI1_C04093g [YALI1C04093g] or YALI1_D10197g [YALI1D10197g] or COBRAProtein147 [YALI1E00588g] or YALI1_F06858g [YALI1F06858g] | -
hexokinase (D-glucose:ATP) | ATP + D-glucose => ADP + D-glucose 6-phosphate | cytoplasm | 2.7.1.1, 2.7.1.- | COBRAProtein414 [YALI1B29133g] or YALI1_E18539g [YALI1E18539g] | -
phosphoglucomutase | D-glucose 6-phosphate <=> D-glucose 1-phosphate | cytoplasm | 5.4.2.2 | YALI1_E02616g [YALI1E02616g] | -
phosphoenolpyruvate carboxykinase | ATP + oxaloacetate => CO2 + phosphoenolpyruvate + ADP | cytoplasm | 4.1.1.49 | YALI1_C24367g [YALI1C24367g] | -
Acetaldehyde:NAD+ oxidoreductase | H2O + NAD + acetaldehyde => NADH + acetate | mitochondria | 1.2.1.3, 1.2.1.5 | YALI1_B02194g [YALI1B02194g] or YALI1_C04093g [YALI1C04093g] or COBRAProtein147 [YALI1E00588g] or YALI1_F31215g [YALI1F31215g] | -

Genes: YALI1_D12832g, YALI1_D08884g, YALI1_F08845g, COBRAProtein119, YALI1_A16292g, YALI1_D33961g, COBRAProtein122, COBRAProtein123, YALI1_C04093g, YALI1_D10197g, COBRAProtein147, YALI1_F06858g, YALI1_B04138g, COBRAProtein296, YALI1_A15925g, COBRAProtein267, YALI1_F11049g, COBRAProtein378, COBRAProtein414, YALI1_E18539g, YALI1_C24367g, COBRAProtein563, YALI1_E02616g, COBRAProtein567, COBRAProtein600, COBRAProtein647, YALI1_B02194g, YALI1_F31215g, YALI1_F02481g

Subsystem: Glycolysis/Gluconeogenesis